One subsystem of Pseudomonas_fluorescens_SBW25_SEED_model (auz107/DS_Lab), a genome-scale metabolic model of Pseudomonas fluorescens: 10 reactions and 9 genes.
The model file names no subsystems; reactions are grouped by the subsystem or pathway that their identifiers have in BiGG, VMH, KEGG or MetaCyc, so a group may be only a fragment of its pathway.

1. 3-Carboxy-3-hydroxy-4-methylpentanoate 3-methyl-2-oxobutanoate-lyase, EC 4.1.3.12
   3-Methyl-2-oxobutanoate + Acetyl-CoA + H2O -> 2-Isopropylmalate + CoA + H+  (cytosol_0)
   Genes: kb|g.392.peg.4446

2. 2-Isopropylmalate hydro-lyase, EC 4.2.1.33
   2-Isopropylmalate <-> 2-Isopropylmaleate + H2O  (cytosol_0)
   Genes: kb|g.392.peg.1589 or kb|g.392.peg.3377 or kb|g.392.peg.3408 or kb|g.392.peg.1479

3. 3-Isopropylmalate hydro-lyase, EC 4.2.1.33
   3-Isopropylmalate <-> 2-Isopropylmaleate + H2O  (cytosol_0)
   Genes: (kb|g.392.peg.3408 or kb|g.392.peg.1479) and (kb|g.392.peg.1589 or kb|g.392.peg.3377)

4. L-Isoleucine:NAD+ oxidoreductase(deaminating), EC 1.4.1.9
   NAD + L-Isoleucine + H2O <-> NH3 + 3MOP + NADH + H+  (cytosol_0)
   Genes: kb|g.392.peg.314

5. 2 3 Dihydroxy 3 methylpentanoate hydro lyase, EC 4.2.1.9
   2,3-Dihydroxy-3-methylvalerate -> 3MOP + H2O  (cytosol_0)
   Genes: kb|g.392.peg.5716

6. 3-Isopropylmalate:NAD+ oxidoreductase, EC 1.1.1.85
   NAD + 3-Isopropylmalate <-> NADH + 2-isopropyl-3-oxosuccinate + H+  (cytosol_0)
   Genes: kb|g.392.peg.3571

7. 2-Oxo-4-methyl-3-carboxypentanoate decarboxylation
   2-isopropyl-3-oxosuccinate + H+ -> 4MOP + CO2  (cytosol_0)
   Genes: unknown gene

8. 2 3 Dihydroxy 3 methylpentanoate NADP oxidoreductase, EC 1.1.1.86
   NADP + 2,3-Dihydroxy-3-methylvalerate <-> (R)-3-Hydroxy-3-methyl-2-oxopentanoate + NADPH + H+  (cytosol_0)
   Genes: kb|g.392.peg.4145

9. (S)-2-Aceto-2-hydroxybutanoate:NADP+ oxidoreductase (isomerizing), EC 5.4.99.3
   2-Aceto-2-hydroxybutanoate <-> (R)-3-Hydroxy-3-methyl-2-oxopentanoate  (cytosol_0)
   Genes: kb|g.392.peg.4145

10. 2 3 Dihydroxy 3 methylbutanoate NADP oxidoreductase, EC 1.1.1.86
   NADP + 2,3-Dihydroxy-isovalerate <-> NADPH + H+ + 2-Oxo-3-hydroxyisovalerate  (cytosol_0)
   Genes: kb|g.392.peg.4145

Subsystem: Valine, leucine and isoleucine biosynthesis